One subsystem of Achromobacter xylosoxidans GCF_003031105.1 (cristalzucsd/Achromobacter_xylosoxidans), a genome-scale metabolic model of Achromobacter xylosoxidans: 16 reactions and 21 genes.
The model file names no subsystems; reactions are grouped by the subsystem or pathway that their identifiers have in BiGG, VMH, KEGG or MetaCyc, so a group may be only a fragment of its pathway.

1. 3-isopropylmalate dehydrogenase, EC 1.1.1.85
   NAD+ + 3-Carboxy-2-hydroxy-4-methylpentanoate → H+ + NADH + 3-Carboxy-4-methyl-2-oxopentanoate  (cytoplasm)
   Genes: G_WP_006387951__46__1 or G_WP_107316821__46__1
   Rhea 10894, 10893; KEGG R04426; MetaNetX MNXR100878

2. 2-Oxo-4-methyl-3-carboxypentanoate decarboxylation, EC 1.1.1.85
   H+ + 3-Carboxy-4-methyl-2-oxopentanoate → 4-Methyl-2-oxopentanoate + CO2  (cytoplasm)
   Genes: G_WP_006387951__46__1
   Rhea 25078, 25080; KEGG R01652; MetaNetX MNXR102180

3. Leucine transaminase, EC 2.6.1.42, 2.6.1.6, 2.6.1.67
   4-Methyl-2-oxopentanoate + L-Glutamate ⇌ 2-Oxoglutarate + L-Leucine  (cytoplasm)
   Genes: I6I48_RS09730 or I6I48_RS11455
   Rhea 18323, 18324; KEGG R01090; MetaNetX MNXR96229

4. Isoleucine transaminase, EC 2.6.1.42
   2-Oxoglutarate + L-Isoleucine ⇌ L-Glutamate + (S)-3-Methyl-2-oxopentanoate  (cytoplasm)
   Genes: I6I48_RS09730 or I6I48_RS11455
   Rhea 24803, 24802; KEGG R02199; MetaNetX MNXR96228

5. Valine transaminase, EC 2.6.1.42, 2.6.1.6
   2-Oxoglutarate + L-Valine ⇌ L-Glutamate + 3-Methyl-2-oxobutanoate  (cytoplasm)
   Genes: I6I48_RS03505 or I6I48_RS09730 or I6I48_RS09730
   Rhea 24813, 24816; KEGG R01214; MetaNetX MNXR96230

6. 2-isopropylmalate synthase, EC 2.3.3.13
   Acetyl-CoA + 3-Methyl-2-oxobutanoate + H2O → H+ + 3-Carboxy-3-hydroxy-4-methylpentanoate + CoA  (cytoplasm)
   Genes: G_WP_006386984__46__1 or G_WP_024070568__46__1
   Rhea 21527, 21525; KEGG R01213; MetaNetX MNXR100879

7. 2-isopropylmalate hydratase, EC 4.2.1.33
   2-Isopropylmaleate + H2O ⇌ 3-Carboxy-3-hydroxy-4-methylpentanoate  (cytoplasm)
   Genes: (G_WP_076468505__46__1 or G_WP_006387949__46__1) and (leuD or G_WP_107316780__46__1)
   Rhea 16293, 16295; KEGG R03968; MetaNetX MNXR100826

8. Valine-pyruvate aminotransferase, EC 2.6.1.66
   3-Methyl-2-oxobutanoate + L-Alanine ⇌ L-Valine + Pyruvate  (cytoplasm)
   Genes: G_WP_020926685__46__1
   Rhea 22915, 22914; KEGG R01215; MetaNetX MNXR105217

9. 2-aceto-2-hydroxybutanoate synthase, EC 2.2.1.6
   H+ + 2-Oxobutanoate + Pyruvate → (S)-2-Aceto-2-hydroxybutanoate + CO2  (cytoplasm)
   Genes: (G_WP_265332461__46__1 or G_WP_265332461__46__1) and ilvN
   Rhea 27657, 27655; KEGG R08648; MetaNetX MNXR95260

10. Ketol-acid reductoisomerase (2-Acetolactate), EC 1.1.1.86
   H+ + (S)-2-Aceto-2-hydroxybutanoate + NADPH ⇌ NADP+ + (R)-2,3-Dihydroxy-3-methylpentanoate  (cytoplasm)
   Genes: ilvC
   Rhea 13496, 13494; MetaNetX MNXR100902

11. Dihydroxy-acid dehydratase (2,3-dihydroxy-3-methylpentanoate), EC 4.2.1.9
   (R)-2,3-Dihydroxy-3-methylpentanoate → H2O + (S)-3-Methyl-2-oxopentanoate  (cytoplasm)
   Genes: G_WP_006388760__46__1 or G_WP_054507471__46__1 or G_WP_070781826__46__1
   Rhea 27694, 27696; KEGG R05070; MetaNetX MNXR97359

12. Acetolactate synthase, EC 2.2.1.6
   H+ + 2 Pyruvate → (S)-2-Acetolactate + CO2  (cytoplasm)
   Genes: (G_WP_265332461__46__1 or G_WP_265332461__46__1) and ilvN
   Rhea 25252, 25251; KEGG R00226; MetaNetX MNXR95271

13. Ketol-acid reductoisomerase (2,3-dihydroxy-3-methylbutanoate), EC 1.1.1.86, 1.1.1.383
   (R)-2,3-Dihydroxy-3-methylbutanoate + NADP+ ⇌ H+ + (S)-2-Acetolactate + NADPH  (cytoplasm)
   Genes: ilvC
   Rhea 22070, 22068; KEGG R04439; MetaNetX MNXR97523

14. Dihydroxy-acid dehydratase (2,3-dihydroxy-3-methylbutanoate), EC 4.2.1.9
   (R)-2,3-Dihydroxy-3-methylbutanoate → 3-Methyl-2-oxobutanoate + H2O  (cytoplasm)
   Genes: G_WP_006388760__46__1 or G_WP_054507471__46__1 or G_WP_070781826__46__1
   Rhea 24810, 24811; KEGG R04441; MetaNetX MNXR97358

15. 3-isopropylmalate dehydratase, EC 4.2.1.33
   3-Carboxy-2-hydroxy-4-methylpentanoate ⇌ 2-Isopropylmaleate + H2O  (cytoplasm)
   Genes: (G_WP_006387949__46__1 or G_WP_076468505__46__1) and (leuD or G_WP_107316780__46__1)
   Rhea 10679, 10677; KEGG R04001; MetaNetX MNXR100827

16. L-threonine deaminase, EC 4.3.1.19
   L-Threonine → Ammonium + 2-Oxobutanoate  (cytoplasm)
   Genes: I6I48_RS10845 or G_WP_006384186__46__1 or ilvA
   Rhea 22108, 22111; KEGG R00996; MetaNetX MNXR104714

Genes: I6I48_RS09730, I6I48_RS11455, I6I48_RS03505, G_WP_076468505__46__1, G_WP_006387949__46__1, leuD, G_WP_107316780__46__1, G_WP_265332461__46__1, ilvN, G_WP_006388760__46__1, G_WP_054507471__46__1, G_WP_070781826__46__1, G_WP_006387951__46__1, G_WP_107316821__46__1, G_WP_006386984__46__1, G_WP_024070568__46__1, I6I48_RS10845, G_WP_006384186__46__1, ilvA, ilvC, G_WP_020926685__46__1

Subsystem: Valine, leucine, and isoleucine metabolism